Pathway: Taurine and hypotaurine metabolism - Pediococcus pentosaceus SL4
KEGG pathway ppen00430
Organism: Pediococcus pentosaceus SL4 (Prokaryotes > Bacteria > Bacilli > Pediococcus)
Projected from a reference pathway through KEGG orthologs, so not all of it need apply to this organism.
Class: Metabolism > Metabolism of other amino acids

[Phosphate acetyltransferase-acetate kinase pathway, acetyl-CoA => acetate (module M00579, complete in this genome)]
Step 1: Acetyl-CoA <=> Acetyl phosphate. Acetyl-CoA + Orthophosphate <=> CoA + Acetyl phosphate (R00230, EC 2.3.1.8). Catalysed by phosphate acetyltransferase: eutD (T256_01775).
Step 2: Acetyl phosphate <=> Acetate. ATP + Acetate <=> ADP + Acetyl phosphate (R00315, EC 2.7.2.1). Catalysed by acetate kinase: T256_01770, T256_08980.

[Further reactions]
- L-Alanine <=> Pyruvate. L-Alanine + NAD+ + H2O <=> Pyruvate + Ammonia + NADH + H+ (R00396, EC 1.4.1.1). Catalysed by alanine dehydrogenase: T256_00960.

[Modules complete in this genome]
- Phosphate acetyltransferase-acetate kinase pathway, acetyl-CoA => acetate (M00579)
